formylTHF biosynthesis II in an organism or community that the file does not name
Subsystem of PlantCoreMetabolism v1.3.0 (ljs1002/Cannell-et-al-Marchantia-carbon-conversion-efficiency), a genome-scale metabolic model of an organism or community that the file does not name. It holds 12 reactions.

1. HOMOCYSMETB12-RXN:5-methyltetrahydrofolate--homocysteine S-methyltransferase, EC 2.1.1.13
   5-METHYL-THF + HOMO-CYS => Tetrahydrofolate + L-Methionine  (plastid)

2. FORMATETHFLIG-RXN:Formate--tetrahydrofolate ligase, EC 6.3.4.3
   Formate [plastid] + 0.1 aATP [plastid] + Tetrahydrofolate [plastid] + 0.9 ATP [plastid] + 0.4 H+ [plastid] => 0.8 ADP [plastid] + 0.2 aADP [plastid] + 10-FORMYL-THF [plastid] + 0.3 aPi [cytoplasm] + 0.7 Pi [cytoplasm]

3. GLYOHMETRANS-RXN:NIL, EC 2.1.2.1
   L-Serine + Tetrahydrofolate <=> H2O + METHYLENE-THF + Glycine  (plastid)

4. HOMOCYSMETB12-RXN:5-methyltetrahydrofolate--homocysteine S-methyltransferase, EC 2.1.1.13
   HOMO-CYS + 5-METHYL-THF => L-Methionine + Tetrahydrofolate  (cytoplasm)

5. GLYOHMETRANS-RXN:NIL, EC 2.1.2.1
   Tetrahydrofolate + L-Serine <=> H2O + METHYLENE-THF + Glycine  (cytoplasm)

6. 1.5.1.20-RXN:Methylenetetrahydrofolate reductase (NADPH)
   NADH + METHYLENE-THF + H+ => 5-METHYL-THF + NAD  (cytoplasm)

7. METHYLENETHFDEHYDROG-NADP-RXN:Methylenetetrahydrofolate dehydrogenase (NADP+), EC 1.5.1.5
   NADP + METHYLENE-THF => NADPH + 5-10-METHENYL-THF  (cytoplasm)

8. METHENYLTHFCYCLOHYDRO-RXN:Methenyltetrahydrofolate cyclohydrolase, EC 3.5.4.9
   H2O + 5-10-METHENYL-THF => 10-FORMYL-THF + H+  (cytoplasm)

9. DIHYDROFOLATEREDUCT-RXN:Dihydrofolate reductase, EC 1.5.1.3
   NADPH + H+ + Dihydrofolate => Tetrahydrofolate + NADP  (mitochondrion)

10. GLYOHMETRANS-RXN:NIL, EC 2.1.2.1
   Tetrahydrofolate + L-Serine <=> Glycine + H2O + METHYLENE-THF  (mitochondrion)

11. GCVMULTI-RXN:NIL
   NAD + Tetrahydrofolate + Glycine => CARBON-DIOXIDE + NH3 + NADH + METHYLENE-THF  (mitochondrion)

12. THYMIDYLATESYN-RXN:Thymidylate synthase, EC 2.1.1.45
   METHYLENE-THF + dUMP => dTMP + Dihydrofolate  (mitochondrion)